Pathway: Fructose and mannose metabolism - Listeria monocytogenes R479a (serotype 1/2a)
KEGG pathway lmr00051
Organism: Listeria monocytogenes R479a (serotype 1/2a) (Prokaryotes > Bacteria > Bacilli > Listeria)
Derived from the reference map by orthology, which does not show that the pathway is active here.
Class: Metabolism > Carbohydrate metabolism

## GDP-Man biosynthesis, Fru-6P => GDP-Man (module M01000, partly present)
1) D-Fructose 6-phosphate <=> D-Mannose 6-phosphate. D-Mannose 6-phosphate <=> D-Fructose 6-phosphate (R00772, EC 5.3.1.8). Catalysed by mannose-6-phosphate isomerase: yvyI (LMR479A_2221).
2) D-Mannose 6-phosphate <=> D-Mannose 1-phosphate (R01818, EC 5.4.2.8). Catalysed by phosphomannomutase: pgcA (LMR479A_0884).
3) D-Mannose 1-phosphate => GDP-mannose. Reaction R00885. No gene is listed for this step.

## Further reactions
* D-Fructose => D-Fructose 6-phosphate. ATP + D-Fructose <=> ADP + D-Fructose 6-phosphate (R00760, EC 2.7.1.4). Catalysed by fructokinase: gmuE (LMR479A_0831).
* D-Fructose 6-phosphate => D-Fructose 1,6-bisphosphate. ATP + D-Fructose 6-phosphate <=> ADP + D-Fructose 1,6-bisphosphate (R00756, EC 2.7.1.11). Catalysed by 6-phosphofructokinase 1: pfkA (LMR479A_1665).
* D-Fructose 1,6-bisphosphate => D-Fructose 6-phosphate. D-Fructose 1,6-bisphosphate + H2O <=> D-Fructose 6-phosphate + Orthophosphate (R00762, EC 3.1.3.11). Catalysed by fructose-1,6-bisphosphatase III: fbp (LMR479A_0848).
* D-Fructose 1,6-bisphosphate <=> D-Glyceraldehyde 3-phosphate. D-Fructose 1,6-bisphosphate <=> Glycerone phosphate + D-Glyceraldehyde 3-phosphate (R01068, EC 4.1.2.13). Catalysed by fructose-bisphosphate aldolase, class II: LMR479A_0370, gatY (LMR479A_2245), LMR479A_2246.
* D-Glyceraldehyde 3-phosphate <=> Glycerone phosphate (R01015, EC 5.3.1.1). Catalysed by triosephosphate isomerase (TIM): tpiA (LMR479A_0357), tpiA (LMR479A_2582).
* D-Fructose 1-phosphate <=> Glycerone phosphate + D-Glyceraldehyde (R02568, EC 4.1.2.13). Catalysed by fructose-bisphosphate aldolase, class II: LMR479A_0370, gatY, LMR479A_2246.
* D-Fructose 1-phosphate => D-Fructose 1,6-bisphosphate. ATP + D-Fructose 1-phosphate <=> ADP + D-Fructose 1,6-bisphosphate (R13203, EC 2.7.1.56). Catalysed by 1-phosphofructokinase: LMR479A_2206, fruK (LMR479A_2455).
* D-Fructose => D-Fructose 1-phosphate. Protein N(pi)-phospho-L-histidine + D-Fructose <=> Protein histidine + D-Fructose 1-phosphate (R03232, EC 2.7.1.202). Catalysed by fructose PTS system EIIA component: LMR479A_0368, LMR479A_0409, LMR479A_0436, LMR479A_0644, LMR479A_2249; fructose PTS system EIIB component: frwB (LMR479A_0410); fructose PTS system EIIBC or EIIC component: LMR479A_0369, LMR479A_0411, fruA (LMR479A_2454), LMR479A_2870.
* D-Mannose => D-Mannose 6-phosphate. Protein N(pi)-phospho-L-histidine + D-Mannose <=> Protein histidine + D-Mannose 6-phosphate (R02630, EC 2.7.1.191). Catalysed by mannose PTS system EIIA component: LMR479A_0021, LMR479A_0803, LMR479A_2107; mannose PTS system EIIAB component: manX (LMR479A_0104); mannose PTS system EIIC component: LMR479A_0023, levF (LMR479A_0105), levF (LMR479A_0801); mannose PTS system EIID component: LMR479A_0024, levG (LMR479A_0106), levG (LMR479A_0800).
* L-Rhamnose <=> L-Rhamnulose (R02437, EC 5.3.1.14). Catalysed by L-rhamnose isomerase: yulE (LMR479A_2985).
* L-Rhamnulose => L-Rhamnulose 1-phosphate. ATP + L-Rhamnulose <=> ADP + L-Rhamnulose 1-phosphate (R03014, EC 2.7.1.5). Catalysed by rhamnulokinase: yulC (LMR479A_2986).
* L-Rhamnulose 1-phosphate => (S)-Lactaldehyde + Glycerone phosphate. L-Rhamnulose 1-phosphate <=> Glycerone phosphate + (S)-Lactaldehyde (R02263, EC 4.1.2.19). Catalysed by rhamnulose-1-phosphate aldolase: rhaD (LMR479A_2984).
* D-Sorbitol <=> D-Fructose. D-Sorbitol + NAD+ <=> D-Fructose + NADH + H+ (R00875, EC 1.1.1.14). Catalysed by L-iditol 2-dehydrogenase: LMR479A_0513, gutB (LMR479A_2799), LMR479A_2800.
* D-Sorbitol => Sorbitol 6-phosphate. Protein N(pi)-phospho-L-histidine + D-Sorbitol <=> Protein histidine + Sorbitol 6-phosphate (R05820, EC 2.7.1.198). Catalysed by glucitol/sorbitol PTS system EIIA component: LMR479A_0554; glucitol/sorbitol PTS system EIIB component: srlE (LMR479A_0555); glucitol/sorbitol PTS system EIIC component: srlA (LMR479A_0556).
* L-Fuculose 1-phosphate => (S)-Lactaldehyde + Glycerone phosphate. L-Fuculose 1-phosphate <=> Glycerone phosphate + (S)-Lactaldehyde (R02262, EC 4.1.2.17). Catalysed by L-fuculose-phosphate aldolase: LMR479A_2205.
* D-Allose 6-phosphate <=> D-Allulose 6-phosphate (R09030, EC 5.3.1.6). Catalysed by ribose 5-phosphate isomerase B: rpiB (LMR479A_0356), rpiB (LMR479A_0505), rpiB (LMR479A_0755), ywlF (LMR479A_2798), ywlF (LMR479A_2810).
* Mannitol => D-Mannitol 1-phosphate. Protein N(pi)-phospho-L-histidine + Mannitol <=> Protein histidine + D-Mannitol 1-phosphate (R02704, EC 2.7.1.197). Catalysed by mannitol PTS system EIIA component: LMR479A_2934; mannitol PTS system EIICBA or EIICB component: mtlA (LMR479A_2936).

## Compounds on the reference map, across all species
D-Fructose 6-phosphate; D-Fructose; GDP-mannose; Glycerone phosphate; D-Glyceraldehyde 3-phosphate; D-Mannose; (S)-Lactate; L-Sorbose; alpha-D-Glucose; D-Mannose 6-phosphate; GDP-L-fucose; D-Fructose 1,6-bisphosphate; Mannitol; (S)-Lactaldehyde; Mannan; L-Rhamnose; D-Glyceraldehyde; D-Mannose 1-phosphate; D-Mannitol 1-phosphate; beta-D-Fructose 2,6-bisphosphate; D-Sorbitol; L-Rhamnulose; GDP-D-mannuronate; L-Fucose; D-Fructose 1-phosphate; Sorbitol 6-phosphate; L-Fuculose 1-phosphate; L-Rhamnulose 1-phosphate; GDP-4-dehydro-6-deoxy-D-mannose; Fructan; D-Allose; L-Fuconate; L-Fuculose; (Alginate)n; L-Rhamnonate; L-Rhamnofuranose; 1,4-beta-D-Mannan; Sorbose 1-phosphate; D-Allose 6-phosphate; GDP-6-deoxy-D-talose; L-Fucose 1-phosphate; L-Rhamnono-1,4-lactone; GDP-6-deoxy-D-mannose; beta-D-Fructose 2-phosphate; 2-Dehydro-3-deoxy-L-fuconate; 2-Dehydro-3-deoxy-L-rhamnonate; (beta-D-Mannuronate)n; Oligouronide with 4-deoxy-alpha-L-erythro-hex-4-enopyranuronosyl group; ADP-mannose; 2-(alpha-D-Mannosyl)-3-phosphoglycerate; 2-O-(alpha-D-Mannosyl)-D-glycerate; L-Fucono-1,5-lactone; D-Allulose 6-phosphate; 2,4-Diketo-3-deoxy-L-fuconate; beta-L-Fucopyranose

## Related pathways
* Glycolysis / Gluconeogenesis; Galactose metabolism; Amino sugar and nucleotide sugar metabolism; Pyruvate metabolism
